Amino sugar and nucleotide sugar metabolism in an organism or community that the file does not name
Subsystem of bin21.fa_assembly.RAST.mdl (vicru93/Community-scale-metabolic-modelling-in-AD), a genome-scale metabolic model of an organism or community that the file does not name. It holds 10 reactions and 16 genes.
The model file names no subsystems; reactions are grouped by the subsystem or pathway that their identifiers have in BiGG, VMH, KEGG or MetaCyc, so a group may be only a fragment of its pathway.

1. UDP-N-acetylmuramate:NADP+ oxidoreductase, EC 1.1.1.158, 1.3.1.98
   NADP + UDP-MurNAc <=> NADPH + H+ + UDP-N-acetylglucosamine enolpyruvate  (cytosol)
   Genes: (bin21.fa_assembly.RAST.CDS.2057_mRNA and bin21.fa_assembly.RAST.CDS.2057) or bin21.fa_assembly.RAST.CDS.2057

2. N-acetyl-D-glucosamine 2-epimerase, EC 5.1.3.8, 2.7.1.59
   N-Acetyl-D-glucosamine <=> N-Acetyl-D-mannosamine  (cytosol)
   Genes: bin21.fa_assembly.RAST.CDS.1166_mRNA and bin21.fa_assembly.RAST.CDS.1166

3. D-Glucosamine 1-phosphate 1,6-phosphomutase, EC 5.4.2.10
   D-Glucosamine1-phosphate <=> D-Glucosamine phosphate  (cytosol)
   Genes: bin21.fa_assembly.RAST.CDS.1875 and bin21.fa_assembly.RAST.CDS.1875_mRNA

4. D-glucosamine-6-phosphate aminohydrolase (ketol isomerizing), EC 3.5.99.6
   H2O + D-Glucosamine phosphate => NH3 + D-fructose-6-phosphate  (cytosol)
   Genes: bin21.fa_assembly.RAST.CDS.2076_mRNA and bin21.fa_assembly.RAST.CDS.924 and bin21.fa_assembly.RAST.CDS.2076 and bin21.fa_assembly.RAST.CDS.924_mRNA

5. Acetyl-CoA:D-glucosamine-1-phosphate N-acetyltransferase, EC 2.3.1.157
   Acetyl-CoA + D-Glucosamine1-phosphate => N-Acetyl-D-glucosamine1-phosphate + CoA + H+  (cytosol)

6. UTP:N-acetyl-alpha-D-glucosamine-1-phosphate uridylyltransferase, EC 2.7.7.23
   UTP + N-Acetyl-D-glucosamine1-phosphate => PPi + UDP-N-acetylglucosamine  (cytosol)

7. UDP-N-acetyl-D-glucosamine 2-epimerase, EC 3.2.1.183, 5.1.3.14
   H2O + UDP-N-acetylglucosamine => UDP + N-Acetyl-D-mannosamine  (cytosol)
   Genes: bin21.fa_assembly.RAST.CDS.286 and bin21.fa_assembly.RAST.CDS.286_mRNA

8. UDP-N-acetyl-D-glucosamine 2-epimerase, EC 5.1.3.14
   UDP-N-acetylglucosamine <=> UDP-N-acetyl-D-mannosamine  (cytosol)
   Genes: bin21.fa_assembly.RAST.CDS.286 and bin21.fa_assembly.RAST.CDS.286_mRNA

9. Phosphoenolpyruvate:UDP-N-acetyl-D-glucosamine 1-carboxyvinyl-transferase, EC 2.5.1.7
   UDP-N-acetylglucosamine + Phosphoenolpyruvate => Phosphate + UDP-N-acetylglucosamine enolpyruvate  (cytosol)
   Genes: bin21.fa_assembly.RAST.CDS.1102_mRNA and bin21.fa_assembly.RAST.CDS.510 and bin21.fa_assembly.RAST.CDS.1102 and bin21.fa_assembly.RAST.CDS.510_mRNA

10. UDP-N-acetyl-D-glucosamine 4-epimerase, EC 5.1.3.2, 5.1.3.7
   UDP-N-acetylglucosamine => UDP-N-acetyl-D-galactosamine  (cytosol)